Alanine and aspartate metabolism in Citrobacter freundii UCI 31
Subsystem of AGORA 1.03 Citrobacter freundii UCI 31, a genome-scale metabolic model of Citrobacter freundii UCI 31. It holds 12 reactions and 25 genes.

1. Alanine Racemase (ALAR), EC 5.1.1.1
   L-alanine <-> D-alanine  (cytosol)
   Genes: g.212102.CDS.80 or g.212102.CDS.2814 or g.212102.CDS.2196 or (g.212102.CDS.2610 or g.212102.CDS.3133)

2. D-alanine--D-alanine ligase (EC 6.3.2.4) (ALAALA)
   2 D-alanine + ATP -> ADP + D-Alanyl-D-alanine + H+ + phosphate  (cytosol)
   Genes: unknown gene

3. D-Amino acid dehydrogenase (DAAD), EC 1.4.99.1
   D-alanine + FAD + H2O -> FADH2 + Ammonium + pyruvate  (cytosol)
   Genes: g.212102.CDS.2134

4. N-Acetyl-L-Aspartate Amidohydrolase (NACASPAH), EC 3.5.1.14, 3.5.1.15
   N-acetyl-L-aspartate(2-) + H2O -> acetate + L-aspartate(1-)  (cytosol)
   Genes: g.212102.CDS.1547

5. argininosuccinate synthase, reversible (ARGSSr)
   L-aspartate(1-) + ATP + L-citrulline <-> AMP + N(omega)-(L-Arginino)succinate + H+ + Diphosphate  (cytosol)
   Genes: g.212102.CDS.3297

6. Argininosuccinate Lyase (ARGSL), EC 4.3.2.1
   N(omega)-(L-Arginino)succinate <-> L-argininium(1+) + Fumarate  (cytosol)
   Genes: g.212102.CDS.4211

7. Asparagine Synthase (Glutamine-Hydrolysing) (ASNS1), EC 6.3.5.4
   L-aspartate(1-) + ATP + L-glutamine + H2O -> AMP + L-asparagine + L-glutamate(1-) + H+ + Diphosphate  (cytosol)
   Genes: g.212102.CDS.1967

8. L Aspartate ammonia ligase ADP forming (ASPNH4L)
   L-aspartate(1-) + ATP + Ammonium <-> ADP + L-asparagine + H+ + phosphate  (cytosol)
   Genes: g.212102.CDS.3553

9. L-Asparagine Amidohydrolase / Cyanoamino Acid Metabolism / Nitrogen Metabolism Ec:3.5.1.1 Ec:3.5.1.38 (r0127)
   L-asparagine + H2O -> L-aspartate(1-) + Ammonium  (cytosol)
   Genes: g.212102.CDS.1646 or g.212102.CDS.3478

10. asparagine synthetase (ASNS2), EC 6.3.1.1, 6.3.5.4
   L-aspartate(1-) + ATP + Ammonium -> AMP + L-asparagine + H+ + Diphosphate  (cytosol)
   Genes: g.212102.CDS.4460

11. L-aspartase (ASPT), EC 4.3.1.1
   L-aspartate(1-) -> Fumarate + Ammonium  (cytosol)
   Genes: g.212102.CDS.295

12. Aspartate Transaminase (ASPTA), EC 2.6.1.1
   2-Oxoglutarate + L-aspartate(1-) <-> L-glutamate(1-) + Oxaloacetate  (cytosol)
   Genes: g.212102.CDS.300 or g.212102.CDS.969 or g.212102.CDS.256 or g.212102.CDS.2878 or g.212102.CDS.3758 or g.212102.CDS.1341 or g.212102.CDS.780 or g.212102.CDS.2651 or g.212102.CDS.2740 or g.212102.CDS.898

Genes: g.212102.CDS.80, g.212102.CDS.2814, g.212102.CDS.2196, g.212102.CDS.2610, g.212102.CDS.3133, g.212102.CDS.4211, g.212102.CDS.3297, g.212102.CDS.1967, g.212102.CDS.4460, g.212102.CDS.3553, g.212102.CDS.295, g.212102.CDS.300, g.212102.CDS.969, g.212102.CDS.256, g.212102.CDS.2878, g.212102.CDS.3758, g.212102.CDS.1341, g.212102.CDS.780, g.212102.CDS.2651, g.212102.CDS.2740, g.212102.CDS.898, g.212102.CDS.2134, g.212102.CDS.1547, g.212102.CDS.1646, g.212102.CDS.3478